Degradation of aromatic compounds - Streptococcus pneumoniae ST556 (serotype 19F)
KEGG pathway snd01220
Organism: Streptococcus pneumoniae ST556 (serotype 19F) (Prokaryotes > Bacteria > Bacilli > Streptococcus)
Projected from a reference pathway through KEGG orthologs, so not all of it need apply to this organism.
Class: Pathway map

Microorganisms are known to be capable of degrading diverse chemical substances including man-made chemicals in the environment that are mostly aromatic compounds. This diagram illustrates combination patterns of reaction modules for biodegradation of aromatic compounds, consisting of three main types of ring dihydroxylation modules, followed by meta- or ortho-cleavage modules, together with an optional preprocessing module for converting methyl group to carboxyl group on the aromatic ring.

Reactions
* Catechol => 2-Hydroxymuconate semialdehyde. Catechol + Oxygen <=> 2-Hydroxymuconate semialdehyde (R00816, EC 1.13.11.2). Catalysed by catechol 2,3-dioxygenase: MYY_0141.
* 2-Hydroxymuconate <=> gamma-Oxalocrotonate (R03966, EC 5.3.2.6). Catalysed by 4-oxalocrotonate tautomerase: MYY_1077.
* Acetaldehyde => Acetyl-CoA. Acetaldehyde + CoA + NAD+ <=> Acetyl-CoA + NADH + H+ (R00228, EC 1.2.1.10). Catalysed by acetaldehyde dehydrogenase / alcohol dehydrogenase: MYY_1945.
* 4-Methylcatechol => 2-Hydroxy-5-methyl-cis,cis-muconic semialdehyde. 4-Methylcatechol + Oxygen <=> 2-Hydroxy-5-methyl-cis,cis-muconic semialdehyde (R05295, EC 1.13.11.2). Catalysed by catechol 2,3-dioxygenase: MYY_0141.
* 2-Hydroxy-5-methyl-cis,cis-muconate <=> 2-Oxo-5-methyl-cis-muconate (R05389, EC 5.3.2.6). Catalysed by 4-oxalocrotonate tautomerase: MYY_1077.
* 2,3-Dihydroxytoluene => 2-Hydroxy-6-keto-2,4-heptadienoate. 2,3-Dihydroxytoluene + Oxygen <=> 2-Hydroxy-6-keto-2,4-heptadienoate (R04089, EC 1.13.11.2). Catalysed by catechol 2,3-dioxygenase: MYY_0141.
* 3-Vinylcatechol => 2-Hydroxy-6-oxoocta-2,4,7-trienoate. 3-Vinylcatechol + Oxygen <=> 2-Hydroxy-6-oxoocta-2,4,7-trienoate (R05404, EC 1.13.11.2). Catalysed by catechol 2,3-dioxygenase: MYY_0141.
* 1-Hydroxymethylnaphthalene => 1-Naphthaldehyde. 1-Hydroxymethylnaphthalene + NAD+ <=> 1-Naphthaldehyde + NADH + H+ (R06917, EC 1.1.1.1). Catalysed by acetaldehyde dehydrogenase / alcohol dehydrogenase: MYY_1945; alcohol dehydrogenase, propanol-preferring: adhP (MYY_0364).
* (2-Naphthyl)methanol => 2-Naphthaldehyde. (2-Naphthyl)methanol + NAD+ <=> 2-Naphthaldehyde + NADH + H+ (R06927, EC 1.1.1.1). Catalysed by acetaldehyde dehydrogenase / alcohol dehydrogenase: MYY_1945; alcohol dehydrogenase, propanol-preferring: adhP.
